Fructose and mannose metabolism in an organism or community that the file does not name
Subsystem of lane122s000537_shovill (franciscozorrilla/soil_auxo), a genome-scale metabolic model of an organism or community that the file does not name. It holds 3 reactions and 4 genes.
The model file names no subsystems; reactions are grouped by the subsystem or pathway that their identifiers have in BiGG, VMH, KEGG or MetaCyc, so a group may be only a fragment of its pathway.

reaction | equation | compartment | EC | gene rule | PMID
D Fructose 1 phosphate D glyceraldehyde 3 phosphate lyase | D-Fructose 1-phosphate <=> Dihydroxyacetone phosphate + D-Glyceraldehyde | cytosol | 4.1.2.13 | contig00020_10 | -
Mannose 1 phosphate guanylyltransferase | GTP + H+ + D-Mannose 1-phosphate => GDP-D-mannose + Diphosphate | cytosol | 2.7.7.13 | contig00006_184 | -
D sorbitol dehydrogenase  D fructose producing | NAD+ + D-Sorbitol => D-Fructose + H+ + NADH | cytosol | 1.1.1.14, 1.1.1.15 | contig00001_589 or contig00003_373 | -

Genes: contig00020_10, contig00006_184, contig00001_589, contig00003_373